One subsystem of Path2Models BMID000000142632, a genome-scale metabolic model of Haemophilus influenzae (strain R2846 / 12): 7 reactions and 6 genes.
The model assigns no subsystems; reactions are grouped by the KEGG pathway of their KEGG reaction, so a group may be only a fragment of its pathway. Arrows are two-way because the pipeline did not curate directions.

1. ATP:(R)-glycerate 3-phosphotransferase, EC 2.7.1.31
   H(+) + 3-phospho-D-glycerate + ADP <-> D-glycerate + ATP  (intracellular)
   Genes: R2846_0552

2. acyl-CoA:1-acyl-sn-glycerol-3-phosphate 2-O-acyltransferase, EC 2.3.1.51
   a 1,2-diacylglycerol-3-phosphate + CoA <-> 1-acyl-sn-glycerol 3-phosphate + acyl-CoA  (intracellular)
   Genes: R2846_1592

3. acyl-CoA:sn-glycerol-3-phosphate 1-O-acyltransferase, EC 2.3.1.15
   CoA + 1-acyl-sn-glycerol 3-phosphate <-> acyl-CoA + sn-glycerol 3-phosphate(2-)  (intracellular)
   Genes: R2846_0319 or R2846_1578

4. ATP:glycerol 3-phosphotransferase, EC 2.7.1.30
   H(+) + sn-glycerol 3-phosphate(2-) + ADP <-> ATP + alditol  (intracellular)
   Genes: R2846_1646

5. sn-glycerol-3-phosphate phosphohydrolase, EC 3.1.3.21
   H2O + sn-glycerol 3-phosphate(2-) <-> alditol + phosphate  (intracellular)
   Genes: R2846_1646

6. ATP:1,2-diacylglycerol 3-phosphotransferase, EC 2.7.1.107
   H(+) + a 1,2-diacylglycerol-3-phosphate + ADP <-> ATP + 1,2-diacyl-sn-glycerol  (intracellular)
   Genes: R2846_0242

7. 1,2-diacyl-sn-glycerol 3-phosphate phosphohydrolase, EC 3.1.3.4, 3.1.3.81
   1,2-diacyl-sn-glycerol + phosphate <-> a 1,2-diacylglycerol-3-phosphate + H2O  (intracellular)
   Genes: R2846_0242

Subsystem: Glycerolipid metabolism